One subsystem of Generated by homology with MetaCyc database (JunGeng/Microbiota-D3), a genome-scale metabolic model of Parasutterella excrementihominis YIT 11859: 5 reactions and 10 genes.

- C-terminal-gamma-(5-phospho-L-glutamyl )-L-glutamate group + NADPH + H+ => C-terminal-gamma-(L-glutamyl 5-semialdehyde)-L-glutamyl group + NADP+ + phosphate in the system. [LysW]-L-glutamate 5-phosphate reductase (EC 1.2.1.38), encoded by argC [WP_008864915.1].
- 2 ATP + L-glutamine + hydrogencarbonate + H2O => 2 ADP + carbamoyl phosphate + L-glutamate + 2 H+ + phosphate in the system. carbamoyl phosphate synthase;carbamoyl-phosphate synthetase;carbamoyl phosphate synthetase;glutamine-dependent carbamoyl-phosphate synthase;carbamoyl-phosphate synthase (glutamine-hydrolysing) (EC 6.3.5.5), encoded by carB [WP_008810835.1] or carA [WP_008863381.1].
- carbamoyl phosphate + L-ornithine <=> L-citrulline + H+ + phosphate in the system. L-ornithine carbamoyltransferase;ornithine carbamoyltransferase, catabolic (EC 2.1.3.3), encoded by HMPREF9439_RS01065 [WP_008863379.1] or argF [WP_008864803.1].
- ATP + L-aspartate + L-citrulline => AMP + L-arginino-succinate + diphosphate + H+ in the system. arginosuccinate synthetase;argininosuccinate synthase (EC 6.3.4.5), encoded by argG [WP_008863760.1].
- L-arginino-succinate <=> L-arginine + fumarate in the system. argininosuccinate lyase;argininosuccinase (EC 4.3.2.1), encoded by argH [WP_008811719.1] or argH [WP_008863777.1] or argH [WP_008863791.1] or HMPREF9439_RS04310 [WP_008863866.1] or argH [WP_008864292.1] or argH [WP_008864423.1] or WP_008864892.1 or argH [WP_040603494.1] or WP_157645821.1.

Genes: argC, argG, argH, HMPREF9439_RS04310, WP_008864892.1, WP_157645821.1, carB, carA, HMPREF9439_RS01065, argF

Subsystem: L-arginine biosynthesis IV (archaebacteria)